# Pantothenate and CoA biosynthesis - Staphylococcus aureus subsp. aureus Mu3 (MRSA/hetero-VISA)
KEGG pathway saw00770
Organism: Staphylococcus aureus subsp. aureus Mu3 (MRSA/hetero-VISA) (Prokaryotes > Bacteria > Bacilli > Staphylococcus)
The steps and any description are KEGG's general ones. This genome's genes are matched to them by orthology.
Class: Metabolism > Metabolism of cofactors and vitamins

[Pantothenate biosynthesis, valine/L-aspartate => pantothenate (module M00119, complete in this genome)]
1. L-Valine <=> 3-Methyl-2-oxobutanoic acid. L-Valine + 2-Oxoglutarate <=> 3-Methyl-2-oxobutanoic acid + L-Glutamate (R01214, EC 2.6.1.42). Catalysed by branched-chain amino acid aminotransferase: ilvE (SAHV_0552).
2. 3-Methyl-2-oxobutanoic acid => 2-Dehydropantoate. 5,10-Methylenetetrahydrofolate + 3-Methyl-2-oxobutanoic acid + H2O <=> Tetrahydrofolate + 2-Dehydropantoate (R01226, EC 2.1.2.11). Catalysed by 3-methyl-2-oxobutanoate hydroxymethyltransferase: panB (SAHV_2583).
3. 2-Dehydropantoate <=> (R)-Pantoate. (R)-Pantoate + NADP+ <=> 2-Dehydropantoate + NADPH + H+ (R02472, EC 1.1.1.169). Catalysed by 2-dehydropantoate 2-reductase: SAHV_2427, SAHV_2584.
4. New starting compound: L-Aspartate => beta-Alanine. L-Aspartate <=> beta-Alanine + CO2 (R00489, EC 4.1.1.11). Catalysed by aspartate 1-decarboxylase: panD (SAHV_2581).
5. (R)-Pantoate + beta-Alanine => Pantothenate. ATP + (R)-Pantoate + beta-Alanine <=> AMP + Diphosphate + Pantothenate (R02473, EC 6.3.2.1). Catalysed by pantoate--beta-alanine ligase: panC (SAHV_2582).

[Coenzyme A biosynthesis, pantothenate => CoA (module M00120, complete in this genome)]
1. Pantothenate => D-4'-Phosphopantothenate. ATP + Pantothenate <=> ADP + D-4'-Phosphopantothenate (R03018, EC 2.7.1.33). Catalysed by type II pantothenate kinase: SAHV_2114.
2. D-4'-Phosphopantothenate => (R)-4'-Phosphopantothenoyl-L-cysteine. CTP + D-4'-Phosphopantothenate + L-Cysteine <=> CMP + Diphosphate + (R)-4'-Phosphopantothenoyl-L-cysteine (R04231, EC 6.3.2.5). Catalysed by phosphopantothenoylcysteine decarboxylase / phosphopantothenate---cysteine ligase: SAHV_1201.
3. (R)-4'-Phosphopantothenoyl-L-cysteine => Pantetheine 4'-phosphate. (R)-4'-Phosphopantothenoyl-L-cysteine <=> Pantetheine 4'-phosphate + CO2 (R03269, EC 4.1.1.36). Catalysed by phosphopantothenoylcysteine decarboxylase / phosphopantothenate---cysteine ligase: SAHV_1201.
4. Pantetheine 4'-phosphate <=> Dephospho-CoA. ATP + Pantetheine 4'-phosphate <=> Diphosphate + Dephospho-CoA (R03035, EC 2.7.7.3). Catalysed by pantetheine-phosphate adenylyltransferase: SAHV_1116.
5. Dephospho-CoA => CoA. ATP + Dephospho-CoA <=> ADP + CoA (R00130, EC 2.7.1.24). Catalysed by dephospho-CoA kinase: SAHV_1674.

[Further reactions]
3-Aminopropanal => beta-Alanine. 3-Aminopropanal + NAD+ + H2O <=> beta-Alanine + NADH + H+ (R00904, EC 1.2.1.3). Catalysed by aldehyde dehydrogenase (NAD+): aldA (SAHV_0166), SAHV_2106.
CoA + Apo-[acyl-carrier protein] => Acyl-carrier protein + Adenosine 3',5'-bisphosphate. CoA + Apo-[acyl-carrier protein] <=> Adenosine 3',5'-bisphosphate + Acyl-carrier protein (R01625, EC 2.7.8.7). Catalysed by holo-[acyl-carrier protein] synthase: dpj (SAHV_2056).
Pyruvate => (S)-2-Acetolactate. (S)-2-Acetolactate + CO2 <=> 2 Pyruvate (R00226, EC 2.2.1.6). Catalysed by acetolactate synthase I/II/III large subunit: ilvB (SAHV_2039), alsS (SAHV_2191); acetolactate synthase I/III small subunit: SAHV_2040.
(S)-2-Acetolactate => (R)-2,3-Dihydroxy-3-methylbutanoate. (R)-2,3-Dihydroxy-3-methylbutanoate + NADP+ <=> (S)-2-Acetolactate + NADPH + H+ (R04439, EC 1.1.1.86). Catalysed by ketol-acid reductoisomerase: ilvC (SAHV_2041).
(R)-2,3-Dihydroxy-3-methylbutanoate => 3-Methyl-2-oxobutanoic acid. (R)-2,3-Dihydroxy-3-methylbutanoate <=> 3-Methyl-2-oxobutanoic acid + H2O (R04441, EC 4.2.1.9). Catalysed by dihydroxy-acid dehydratase: ilvD (SAHV_2038).
Pantetheine => Pantetheine 4'-phosphate. ATP + Pantetheine <=> ADP + Pantetheine 4'-phosphate (R02971, EC 2.7.1.33). Catalysed by type II pantothenate kinase: SAHV_2114.
N-((R)-Pantothenoyl)-L-cysteine => (R)-4'-Phosphopantothenoyl-L-cysteine. ATP + N-((R)-Pantothenoyl)-L-cysteine <=> ADP + (R)-4'-Phosphopantothenoyl-L-cysteine (R04391, EC 2.7.1.33). Catalysed by type II pantothenate kinase: SAHV_2114.

[Modules complete in this genome]
Valine/isoleucine biosynthesis, pyruvate => valine / 2-oxobutanoate => isoleucine (M00019)
Pantothenate biosynthesis, valine/L-aspartate => pantothenate (M00119)
Coenzyme A biosynthesis, pantothenate => CoA (M00120)
